Glycolysis / Gluconeogenesis - Streptococcus pyogenes MGAS1882 (serotype M59)
KEGG pathway stx00010
Organism: Streptococcus pyogenes MGAS1882 (serotype M59) (Prokaryotes > Bacteria > Bacilli > Streptococcus)
Projected from a reference pathway through KEGG orthologs, so not all of it need apply to this organism.
Only part of this genome's gene assignments is listed here.
Class: Metabolism > Carbohydrate metabolism

Glycolysis (Embden-Meyerhof pathway), glucose => pyruvate (module M00001, complete in this genome):
(1) alpha-D-Glucose => alpha-D-Glucose 6-phosphate. ATP + alpha-D-Glucose <=> ADP + alpha-D-Glucose 6-phosphate (R01786, EC 2.7.1.2). Catalysed by glucokinase: MGAS1882_1202.
(2) alpha-D-Glucose 6-phosphate <=> D-Fructose 6-phosphate (R13199, EC 5.3.1.9). Catalysed by glucose-6-phosphate isomerase: pgi (MGAS1882_0216).
(3) D-Fructose 6-phosphate => D-Fructose 1,6-bisphosphate. ATP + D-Fructose 6-phosphate <=> ADP + D-Fructose 1,6-bisphosphate (R00756, EC 2.7.1.11). Catalysed by 6-phosphofructokinase 1: pfkA (MGAS1882_0987).
(4) D-Fructose 1,6-bisphosphate <=> Glycerone phosphate + D-Glyceraldehyde 3-phosphate (R01068, EC 4.1.2.13). Catalysed by fructose-bisphosphate aldolase, class II: fba (MGAS1882_1512).
(5) Glycerone phosphate <=> D-Glyceraldehyde 3-phosphate. D-Glyceraldehyde 3-phosphate <=> Glycerone phosphate (R01015, EC 5.3.1.1). Catalysed by triosephosphate isomerase (TIM): tpiA (MGAS1882_0532).
(6) D-Glyceraldehyde 3-phosphate <=> 3-Phospho-D-glyceroyl phosphate. D-Glyceraldehyde 3-phosphate + Orthophosphate + NAD+ <=> 3-Phospho-D-glyceroyl phosphate + NADH + H+ (R01061, EC 1.2.1.12). Catalysed by glyceraldehyde 3-phosphate dehydrogenase (phosphorylating): plr (MGAS1882_0260).
(7) 3-Phospho-D-glyceroyl phosphate <=> 3-Phospho-D-glycerate. ATP + 3-Phospho-D-glycerate <=> ADP + 3-Phospho-D-glyceroyl phosphate (R01512, EC 2.7.2.3). Catalysed by phosphoglycerate kinase: pgk (MGAS1882_1506).
(8) 3-Phospho-D-glycerate <=> 2-Phospho-D-glycerate. 2-Phospho-D-glycerate <=> 3-Phospho-D-glycerate (R01518, EC 5.4.2.11). Catalysed by 2,3-bisphosphoglycerate-dependent phosphoglycerate mutase: gpmA (MGAS1882_1098).
(9) 2-Phospho-D-glycerate <=> Phosphoenolpyruvate. 2-Phospho-D-glycerate <=> Phosphoenolpyruvate + H2O (R00658, EC 4.2.1.11). Catalysed by enolase 1/2/3: eno (MGAS1882_0581).
(10) Phosphoenolpyruvate => Pyruvate. ATP + Pyruvate <=> ADP + Phosphoenolpyruvate (R00200, EC 2.7.1.40). Catalysed by pyruvate kinase: pyk (MGAS1882_0986).

Pyruvate oxidation, pyruvate => acetyl-CoA (module M00307, complete in this genome):
(1) Pyruvate + Thiamin diphosphate => 2-(alpha-Hydroxyethyl)thiamine diphosphate. Pyruvate + Thiamin diphosphate <=> 2-(alpha-Hydroxyethyl)thiamine diphosphate + CO2 (R00014, EC 1.2.4.1). Catalysed by pyruvate dehydrogenase E1 component subunit alpha: acoA (MGAS1882_0774); pyruvate dehydrogenase E1 component subunit beta: acoB (MGAS1882_0775).
(2) 2-(alpha-Hydroxyethyl)thiamine diphosphate + Enzyme N6-(lipoyl)lysine <=> [Dihydrolipoyllysine-residue acetyltransferase] S-acetyldihydrolipoyllysine + Thiamin diphosphate (R03270, EC 1.2.4.1). Catalysed by pyruvate dehydrogenase E1 component subunit alpha: acoA; pyruvate dehydrogenase E1 component subunit beta: acoB.
(3) [Dihydrolipoyllysine-residue acetyltransferase] S-acetyldihydrolipoyllysine <=> Acetyl-CoA + Enzyme N6-(dihydrolipoyl)lysine. Acetyl-CoA + Enzyme N6-(dihydrolipoyl)lysine <=> CoA + [Dihydrolipoyllysine-residue acetyltransferase] S-acetyldihydrolipoyllysine (R02569, EC 2.3.1.12). Catalysed by pyruvate dehydrogenase E2 component (dihydrolipoyllysine-residue acetyltransferase): acoC (MGAS1882_0776).
- Alternative to steps 1-3: Pyruvate => Acetyl-CoA. Pyruvate + CoA + NAD+ <=> Acetyl-CoA + CO2 + NADH + H+ (R00209, EC 1.2.1.104). Catalysed by pyruvate dehydrogenase E1 component subunit alpha: acoA; pyruvate dehydrogenase E1 component subunit beta: acoB; dihydrolipoyl dehydrogenase: acoL (MGAS1882_0778); pyruvate dehydrogenase E2 component (dihydrolipoyllysine-residue acetyltransferase): acoC.
(4) Enzyme N6-(dihydrolipoyl)lysine <=> Enzyme N6-(lipoyl)lysine. Enzyme N6-(dihydrolipoyl)lysine + NAD+ <=> Enzyme N6-(lipoyl)lysine + NADH + H+ (R07618, EC 1.8.1.4). Catalysed by dihydrolipoyl dehydrogenase: acoL.

Further reactions:
- beta-D-Glucose => beta-D-Glucose 6-phosphate. ATP + beta-D-Glucose <=> ADP + beta-D-Glucose 6-phosphate (R01600, EC 2.7.1.2). Catalysed by glucokinase: MGAS1882_1202.
- alpha-D-Glucose 6-phosphate <=> beta-D-Glucose 6-phosphate (R02739, EC 5.3.1.9). Catalysed by glucose-6-phosphate isomerase: pgi.
- alpha-D-Glucose 6-phosphate <=> beta-D-Fructose 6-phosphate (R02740, EC 5.3.1.9). Catalysed by glucose-6-phosphate isomerase: pgi.
- D-Glyceraldehyde 3-phosphate => 3-Phospho-D-glycerate. D-Glyceraldehyde 3-phosphate + NADP+ + H2O <=> 3-Phospho-D-glycerate + NADPH + H+ (R01058, EC 1.2.1.9). Catalysed by glyceraldehyde-3-phosphate dehydrogenase (NADP+): gapN (MGAS1882_1054).
- (S)-Lactate <=> Pyruvate. (S)-Lactate + NAD+ <=> Pyruvate + NADH + H+ (R00703, EC 1.1.1.27). Catalysed by L-lactate dehydrogenase: ldh (MGAS1882_0868).
- Ethanol <=> Acetaldehyde. Ethanol + NAD+ <=> Acetaldehyde + NADH + H+ (R00754, EC 1.1.1.1). Catalysed by acetaldehyde dehydrogenase / alcohol dehydrogenase: adh2 (MGAS1882_0060); alcohol dehydrogenase, propanol-preferring: adh1 (MGAS1882_0061).
- D-Glucose 1-phosphate <=> alpha-D-Glucose 6-phosphate (R00959, EC 5.4.2.2). Catalysed by phosphoglucomutase: pgm (MGAS1882_0930), MGAS1882_1180.
- Salicin 6-phosphate => beta-D-Glucose 6-phosphate. Salicin 6-phosphate + H2O <=> Salicyl alcohol + beta-D-Glucose 6-phosphate (R05134, EC 3.2.1.86). Catalysed by 6-phospho-beta-glucosidase: bglB.1 (MGAS1882_0501), bglB.2 (MGAS1882_1019), bglB.3 (MGAS1882_1259).
- Arbutin 6-phosphate => beta-D-Glucose 6-phosphate. Arbutin 6-phosphate + H2O <=> Hydroquinone + beta-D-Glucose 6-phosphate (R05133, EC 3.2.1.86). Catalysed by 6-phospho-beta-glucosidase: bglB.1, bglB.2, bglB.3.

Modules complete in this genome:
- Glycolysis, core module involving three-carbon compounds (M00002)
- Glycolysis (Embden-Meyerhof pathway), glucose => pyruvate (M00001)
- Pyruvate oxidation, pyruvate => acetyl-CoA (M00307)
